Carbon fixation in photosynthetic organisms in an organism or community that the file does not name
Subsystem of Methylocella (SergioBordel/ModelsMethanotrophs), a genome-scale metabolic model of an organism or community that the file does not name. It holds 4 reactions and 5 genes.
The model file names no subsystems; reactions are grouped by the subsystem or pathway that their identifiers have in BiGG, VMH, KEGG or MetaCyc, so a group may be only a fragment of its pathway.

1. ATP:D-ribulose-5-phosphate 1-phosphotransferase (rxn01111_c0), EC 2.7.1.19
   ATP + D-Ribulose5-phosphate ⇌ ADP + H+ + D-Ribulose 1,5-bisphosphate  (cytosol_0)
   Genes: 6666666_._455589_._peg_._1383

2. 3 phospho D glycerate carboxy lyase dimerizing D ribulose 1 5 bisphosphate forming (rxn00018_c0), EC 4.1.1.39
   H2O + CO2 + D-Ribulose 1,5-bisphosphate ⇌ 2 H+ + 2 3-Phosphoglycerate  (cytosol_0)
   Genes: 6666666_._455589_._peg_._1386 or 6666666_._455589_._peg_._1387

3. Sedoheptulose 1,7-bisphosphate D-glyceraldehyde-3-phosphate-lyase (rxn01334_c0), EC 4.1.2.-, 4.1.2.13
   Sedoheptulose 1,7-bisphosphate ⇌ Glycerone-phosphate + D-Erythrose4-phosphate  (cytosol_0)
   Genes: 6666666_._455589_._peg_._1385

4. D Fructose 6 phosphate D glyceraldehyde 3 phosphate glycolaldehyde transferase (rxn00785_c0), EC 2.2.1.1
   D-fructose-6-phosphate + Glyceraldehyde3-phosphate ⇌ D-Xylulose5-phosphate + D-Erythrose4-phosphate  (cytosol_0)
   Genes: 6666666_._455589_._peg_._1384

Genes: 6666666_._455589_._peg_._1383, 6666666_._455589_._peg_._1385, 6666666_._455589_._peg_._1384, 6666666_._455589_._peg_._1386, 6666666_._455589_._peg_._1387